A KEGG organism pathway
Organism: Pseudomonas monteilii SB3101 (Prokaryotes > Bacteria > other Gammaproteobacteria > Pseudomonas) (part 8 of 10)
The steps and any description are KEGG's general ones. This genome's genes are matched to them by orthology.

## Further reactions
- dGTP <=> Deoxyguanosine. dGTP + H2O <=> Deoxyguanosine + Triphosphate (R01856, EC 3.1.5.1). Catalysed by dGTPase: X970_06360.
- Deoxyguanosine <=> dGMP. dGMP + H2O <=> Deoxyguanosine + Orthophosphate (R01968, EC 3.1.3.5). Catalysed by 5'-nucleotidase: X970_08290; 5'/3'-nucleotidase: X970_04220.
- Dihydrofolate <=> Folate. Dihydrofolate + NAD+ <=> Folate + NADH + H+ (R02235, EC 1.5.1.3). Catalysed by dihydrofolate reductase: X970_24225.
- Folate <=> Tetrahydrofolate. Tetrahydrofolate + 2 NAD+ <=> Folate + 2 NADH + 2 H+ (R00937, EC 1.5.1.3). Catalysed by dihydrofolate reductase: X970_24225.
- Tetrahydrofolate <=> 10-Formyltetrahydrofolate. 10-Formyltetrahydrofolate + H2O <=> Formate + Tetrahydrofolate (R00944, EC 3.5.1.10). Catalysed by formyltetrahydrofolate deformylase: X970_15365, X970_20745, X970_27450.
- Folinic acid <=> 5,10-Methenyltetrahydrofolate. ATP + Folinic acid + H+ <=> ADP + Orthophosphate + 5,10-Methenyltetrahydrofolate (R02301, EC 6.3.3.2). Catalysed by 5-formyltetrahydrofolate cyclo-ligase: X970_24615.
- Tetrahydrofolate <=> 10-Formyltetrahydrofolate. L-Methionyl-tRNA + 10-Formyltetrahydrofolate <=> Tetrahydrofolate + N-Formylmethionyl-tRNA (R03940, EC 2.1.2.9). Catalysed by methionyl-tRNA formyltransferase: X970_14840, X970_25995.
- Tetrahydrofolate <=> 5,10-Methenyltetrahydrofolate. 5'-Phosphoribosylglycinamide + 5,10-Methenyltetrahydrofolate + H2O <=> 5'-Phosphoribosyl-N-formylglycinamide + Tetrahydrofolate (R04326, EC 2.1.2.2). Catalysed by phosphoribosylglycinamide formyltransferase 1: purN.
- Folate <=> Tetrahydrofolate. Tetrahydrofolate + 2 NADP+ <=> Folate + 2 NADPH + 2 H+ (R00940, EC 1.5.1.3). Catalysed by dihydrofolate reductase: X970_24225.
- Dihydrofolate <=> Folate. Dihydrofolate + NADP+ <=> Folate + NADPH + H+ (R02236, EC 1.5.1.3). Catalysed by dihydrofolate reductase: X970_24225.
- L-Methionine <=> Methanethiol. O-Acetyl-L-homoserine + Methanethiol <=> L-Methionine + Acetate (R00651, EC 2.5.1.49). Catalysed by O-acetylhomoserine (thiol)-lyase: X970_08260.
- Thiosulfate <=> Sulfite. Thiosulfate + Cyanide ion <=> Sulfite + Thiocyanate (R01931, EC 2.8.1.1). Catalysed by thiosulfate/3-mercaptopyruvate sulfurtransferase: X970_23095, X970_24140; thiosulfate sulfurtransferase: glpE (X970_00355).
- P1,P4-Bis(5'-adenosyl)tetraphosphate <=> ADP. P1,P4-Bis(5'-adenosyl)tetraphosphate + H2O <=> 2 ADP (R00125, EC 3.6.1.41). Catalysed by bis(5'-nucleosyl)-tetraphosphatase (symmetrical): X970_00360.
- AMP <=> Adenine. AMP + H2O <=> Adenine + D-Ribose 5-phosphate (R00182, EC 3.2.2.4). Catalysed by AMP nucleosidase: X970_22415; pyrimidine/purine-5'-nucleotide nucleosidase: X970_14855.
- Adenosine <=> Adenine. Adenosine + Orthophosphate <=> Adenine + alpha-D-Ribose 1-phosphate (R01561, EC 2.4.2.1). Catalysed by purine-nucleoside/S-methyl-5'-thioadenosine phosphorylase / adenosine deaminase: X970_01520; purine/pyrimidine-nucleoside phosphorylase: X970_17090.
- AMP <=> Adenine. AMP + Diphosphate <=> Adenine + 5-Phospho-alpha-D-ribose 1-diphosphate (R00190, EC 2.4.2.7). Catalysed by adenine phosphoribosyltransferase: X970_17175.
- ATP <=> AMP. ATP + H2O <=> AMP + Diphosphate (R00087, EC 3.6.1.9). Catalysed by nucleoside triphosphate diphosphatase: X970_04390.
- ATP <=> 3',5'-Cyclic AMP. ATP <=> 3',5'-Cyclic AMP + Diphosphate (R00089, EC 4.6.1.1). Catalysed by adenylate cyclase, class 1: X970_24710.
- 3',5'-Cyclic AMP <=> AMP. 3',5'-Cyclic AMP + H2O <=> AMP (R00191, EC 3.1.4.53). Catalysed by 3',5'-cyclic-AMP phosphodiesterase: X970_23145.
- dATP <=> dADP. dATP + Pyruvate <=> dADP + Phosphoenolpyruvate (R01138, EC 2.7.1.40). Catalysed by pyruvate kinase: X970_17410, X970_20770.
- dADP <=> dAMP. ATP + dAMP <=> ADP + dADP (R01547, EC 2.7.4.3). Catalysed by adenylate kinase: X970_03925.
- dAMP <=> Deoxyadenosine. dAMP + H2O <=> Deoxyadenosine + Orthophosphate (R02088, EC 3.1.3.5). Catalysed by 5'-nucleotidase: X970_08290; 5'/3'-nucleotidase: X970_04220.
- Methanesulfonic acid <=> Sulfite. Methanesulfonic acid + Reduced FMN + Oxygen <=> FMN + Sulfite + H2O + Formaldehyde (R10206, EC 1.14.14.34, 1.14.14.5). Catalysed by FMN reductase: X970_26980; alkanesulfonate monooxygenase: X970_26990.
- L-Methionine <=> Methanethiol. L-Methionine + H2O <=> Methanethiol + Ammonia + 2-Oxobutanoate (R00654, EC 4.4.1.11). Catalysed by methionine-gamma-lyase: X970_21230.
- L-Methionine <=> L-Methionine S-oxide. L-Methionine + Thioredoxin disulfide + H2O <=> L-Methionine S-oxide + Thioredoxin (R02025, EC 1.8.4.14). Catalysed by L-methionine (R)-S-oxide reductase: X970_05500.
- Cob(I)yrinate a,c diamide <=> Adenosyl cobyrinate a,c diamide. Cob(I)yrinate a,c diamide + ATP <=> Adenosyl cobyrinate a,c diamide + Triphosphate (R05220, EC 2.5.1.17). Catalysed by cob(I)alamin adenosyltransferase: X970_21020; cob(I)alamin adenosyltransferase: X970_04465.
- 1-(5'-Phosphoribosyl)-5-amino-4-imidazolecarboxamide <=> 5-Amino-4-imidazolecarboxyamide. 1-(5'-Phosphoribosyl)-5-amino-4-imidazolecarboxamide + Diphosphate <=> 5-Amino-4-imidazolecarboxyamide + 5-Phospho-alpha-D-ribose 1-diphosphate (R04378, EC 2.4.2.7). Catalysed by adenine phosphoribosyltransferase: X970_17175.
- Hypoxanthine <=> Adenine. Adenine + H2O <=> Hypoxanthine + Ammonia (R01244, EC 3.5.4.2). Catalysed by adenine deaminase: X970_01375.
- IMP <=> Hypoxanthine. IMP + Diphosphate <=> Hypoxanthine + 5-Phospho-alpha-D-ribose 1-diphosphate (R01132, EC 2.4.2.8). Catalysed by hypoxanthine phosphoribosyltransferase: X970_02230.
- Dimethylallyl diphosphate <=> tRNA containing 6-isopentenyladenosine. Dimethylallyl diphosphate + tRNA adenine <=> Diphosphate + tRNA containing 6-isopentenyladenosine (R01122, EC 2.5.1.75). Catalysed by tRNA dimethylallyltransferase: miaA (X970_23035).
- 3-Methyl-2-oxobutanoic acid <=> L-Valine. L-Valine + Pyruvate <=> 3-Methyl-2-oxobutanoic acid + L-Alanine (R01215, EC 2.6.1.66). Catalysed by alanine-synthesizing transaminase: X970_05475.
- 3-Methyl-2-oxobutanoic acid <=> L-Valine. L-Valine + H2O + NAD+ <=> 3-Methyl-2-oxobutanoic acid + Ammonia + NADH + H+ (R01434, EC 1.4.1.9). Catalysed by leucine dehydrogenase: X970_21520.
- 3-Methyl-2-oxobutanoic acid <=> [Dihydrolipoyllysine-residue (2-methylpropanoyl)transferase] S-(2-methylpropanoyl)dihydrolipoyllysine. 3-Methyl-2-oxobutanoic acid + Enzyme N6-(lipoyl)lysine <=> [Dihydrolipoyllysine-residue (2-methylpropanoyl)transferase] S-(2-methylpropanoyl)dihydrolipoyllysine + CO2 (R01701, EC 1.2.4.4). Catalysed by 2-oxoisovalerate dehydrogenase E1 component subunit alpha: X970_17920; 2-oxoisovalerate dehydrogenase E1 component subunit beta: X970_17925.
- 2-Oxobutanoate <=> 2-(alpha-Hydroxypropyl)thiamine diphosphate. 2-Oxobutanoate + Thiamin diphosphate <=> 2-(alpha-Hydroxypropyl)thiamine diphosphate + CO2 (R10996, EC 1.2.4.4). Catalysed by 2-oxoisovalerate dehydrogenase E1 component subunit alpha: X970_17920; 2-oxoisovalerate dehydrogenase E1 component subunit beta: X970_17925.
- 2-(alpha-Hydroxypropyl)thiamine diphosphate <=> Enzyme N6-(S-propyldihydrolipoyl)lysine. 2-(alpha-Hydroxypropyl)thiamine diphosphate + Enzyme N6-(lipoyl)lysine <=> Enzyme N6-(S-propyldihydrolipoyl)lysine + Thiamin diphosphate (R10997, EC 1.2.4.4). Catalysed by 2-oxoisovalerate dehydrogenase E1 component subunit alpha: X970_17920; 2-oxoisovalerate dehydrogenase E1 component subunit beta: X970_17925.
- (S)-3-Methyl-2-oxopentanoic acid <=> L-Isoleucine. L-Isoleucine + NAD+ + H2O <=> (S)-3-Methyl-2-oxopentanoic acid + Ammonia + NADH + H+ (R02196, EC 1.4.1.9). Catalysed by leucine dehydrogenase: X970_21520.
- (S)-3-Methyl-2-oxopentanoic acid <=> [Dihydrolipoyllysine-residue (2-methylpropanoyl)transferase] S-(2-methylbutanoyl)dihydrolipoyllysine. (S)-3-Methyl-2-oxopentanoic acid + Enzyme N6-(lipoyl)lysine <=> [Dihydrolipoyllysine-residue (2-methylpropanoyl)transferase] S-(2-methylbutanoyl)dihydrolipoyllysine + CO2 (R04225, EC 1.2.4.4). Catalysed by 2-oxoisovalerate dehydrogenase E1 component subunit alpha: X970_17920; 2-oxoisovalerate dehydrogenase E1 component subunit beta: X970_17925.
- (S)-2-Methylbutanoyl-CoA <=> [Dihydrolipoyllysine-residue (2-methylpropanoyl)transferase] S-(2-methylbutanoyl)dihydrolipoyllysine. (S)-2-Methylbutanoyl-CoA + Enzyme N6-(dihydrolipoyl)lysine <=> CoA + [Dihydrolipoyllysine-residue (2-methylpropanoyl)transferase] S-(2-methylbutanoyl)dihydrolipoyllysine (R03174, EC 2.3.1.168). Catalysed by 2-oxoisovalerate dehydrogenase E2 component (dihydrolipoyl transacylase): X970_17930.
- D-Fructose 1-phosphate <=> Glycerone phosphate. D-Fructose 1-phosphate <=> Glycerone phosphate + D-Glyceraldehyde (R02568, EC 4.1.2.13). Catalysed by fructose-bisphosphate aldolase, class II: X970_23355.
- D-Fructose 1-phosphate <=> D-Fructose 1,6-bisphosphate. ATP + D-Fructose 1-phosphate <=> ADP + D-Fructose 1,6-bisphosphate (R13203, EC 2.7.1.56). Catalysed by 1-phosphofructokinase: X970_02465.
- D-Fructose <=> D-Fructose 1-phosphate. Protein N(pi)-phospho-L-histidine + D-Fructose <=> Protein histidine + D-Fructose 1-phosphate (R03232, EC 2.7.1.202). Catalysed by fructose PTS system EIIBC or EIIC component: X970_02470.
- beta-D-Glucose <=> beta-D-Glucose 6-phosphate. ATP + beta-D-Glucose <=> ADP + beta-D-Glucose 6-phosphate (R01600, EC 2.7.1.2). Catalysed by glucokinase: X970_03395.
- CTP <=> CMP. CTP + H2O <=> CMP + Diphosphate (R00515, EC 3.6.1.9, 3.6.1.-). Catalysed by nucleoside triphosphate diphosphatase: X970_04390; nucleoside triphosphate pyrophosphatase: X970_03045.
- CMP <=> Cytosine. CMP + H2O <=> Cytosine + D-Ribose 5-phosphate (R00510, EC 3.2.2.10). Catalysed by pyrimidine/purine-5'-nucleotide nucleosidase: X970_14855.
- CMP <=> Cytidine. CMP + H2O <=> Cytidine + Orthophosphate (R00511, EC 3.1.3.5). Catalysed by 5'-nucleotidase: X970_08290; 5'/3'-nucleotidase: X970_04220.
- Uracil <=> Cytosine. Cytosine + H2O <=> Uracil + Ammonia (R00974, EC 3.5.4.1). Catalysed by cytosine/creatinine deaminase: X970_12685.
- Cytidine <=> Cytosine. Cytidine + Orthophosphate <=> Cytosine + alpha-D-Ribose 1-phosphate (R02296, EC 2.4.2.2). Catalysed by purine/pyrimidine-nucleoside phosphorylase: X970_17090.
- CDP <=> CMP. ATP + CMP <=> ADP + CDP (R00512, EC 2.7.4.25). Catalysed by CMP/dCMP kinase: X970_04960.
- dCTP <=> dUTP. dCTP + H2O <=> dUTP + Ammonia (R02325, EC 3.5.4.13). Catalysed by dCTP deaminase: X970_20075.
- dUDP <=> dUMP. ATP + dUMP <=> ADP + dUDP (R02098, EC 2.7.4.9). Catalysed by dTMP kinase: tmk.
- L-Serine <=> D-Serine (R00589, EC 5.1.1.10). Catalysed by amino-acid racemase: X970_14985.
- D-Serine <=> Pyruvate. D-Serine <=> Pyruvate + Ammonia (R00221, EC 4.3.1.18). Catalysed by D-serine dehydratase: X970_14950.
- L-Serine <=> Dehydroalanine. L-Serine <=> Dehydroalanine + H2O (R00590, EC 4.3.1.17). Catalysed by L-serine dehydratase: X970_03285, X970_12915, X970_27290; L-serine/L-threonine ammonia-lyase: X970_13940.
- L-Serine <=> 5,10-Methylenetetrahydromethanopterin. L-Serine + 5,6,7,8-Tetrahydromethanopterin <=> 5,10-Methylenetetrahydromethanopterin + Glycine + H2O (R09099, EC 2.1.2.1). Catalysed by glycine hydroxymethyltransferase: glyA.
- D-Glycerate <=> 2-Hydroxy-3-oxopropanoate. D-Glycerate + NAD+ <=> 2-Hydroxy-3-oxopropanoate + NADH + H+ (R01745, EC 1.1.1.60). Catalysed by 2-hydroxy-3-oxopropionate reductase: X970_17400.
- D-Glycerate <=> 2-Hydroxy-3-oxopropanoate. D-Glycerate + NADP+ <=> 2-Hydroxy-3-oxopropanoate + NADPH + H+ (R01747, EC 1.1.1.60). Catalysed by 2-hydroxy-3-oxopropionate reductase: X970_17400.
- N-Acetyl-D-glucosamine <=> N-Acetyl-alpha-D-glucosamine 1-phosphate. N-Acetyl-D-glucosamine + ATP <=> N-Acetyl-alpha-D-glucosamine 1-phosphate + ADP (R08968, EC 2.7.1.162, 2.7.1.-). Catalysed by N-acetylmuramate 1-kinase: X970_00390.
- Chitobiose <=> N-Acetyl-D-glucosamine. Chitobiose + H2O <=> 2 N-Acetyl-D-glucosamine (R00022, EC 3.2.1.52). Catalysed by beta-N-acetylhexosaminidase: X970_06590, X970_06595.
- Uroporphyrinogen I <=> Coproporphyrinogen I. Uroporphyrinogen I <=> Coproporphyrinogen I + 4 CO2 (R04972, EC 4.1.1.37). Catalysed by uroporphyrinogen decarboxylase: hemE.
- Protoporphyrin <=> Magnesium protoporphyrin. ATP + Protoporphyrin + Magnesium cation + H2O <=> ADP + Orthophosphate + Magnesium protoporphyrin + 2 H+ (R03877, EC 6.6.1.1). Catalysed by magnesium chelatase subunit I: X970_11600.
- Heme <=> Heme O. Heme + H2O + trans,trans-Farnesyl diphosphate <=> Heme O + Diphosphate (R07411, EC 2.5.1.141). Catalysed by heme o synthase: X970_02570, X970_26215.
- Heme O <=> Heme A. Heme O + H2O + 2 Acceptor <=> Heme A + 2 Reduced acceptor (R07412, EC 1.17.99.9). Catalysed by heme a synthase: X970_26210.
- Hydroxyproline <=> L-1-Pyrroline-3-hydroxy-5-carboxylate. Hydroxyproline + NAD+ <=> L-1-Pyrroline-3-hydroxy-5-carboxylate + NADH + H+ (R03291, EC 1.5.1.2). Catalysed by pyrroline-5-carboxylate reductase: X970_24020.
- Hydroxyproline <=> L-1-Pyrroline-3-hydroxy-5-carboxylate. Hydroxyproline + NADP+ <=> L-1-Pyrroline-3-hydroxy-5-carboxylate + NADPH + H+ (R03293, EC 1.5.1.2). Catalysed by pyrroline-5-carboxylate reductase: X970_24020.
- L-Proline <=> D-Proline (R01255, EC 5.1.1.4). Catalysed by proline racemase: X970_19040.
- alpha-D-Ribose 1-phosphate <=> D-Ribose 5-phosphate (R01057, EC 5.4.2.2). Catalysed by phosphoglucomutase: X970_14405; phosphomannomutase / phosphoglucomutase: X970_04990, X970_25025.
- UMP <=> UTP. UTP + H2O <=> UMP + Diphosphate (R00662, EC 3.6.1.9, 3.6.1.-). Catalysed by nucleoside triphosphate diphosphatase: X970_04390; nucleoside triphosphate pyrophosphatase: X970_03045; UTP pyrophosphatase: X970_23345.
- UMP <=> Uridine. UMP + H2O <=> Uridine + Orthophosphate (R00963, EC 3.1.3.5). Catalysed by 5'-nucleotidase: X970_08290; 5'/3'-nucleotidase: X970_04220.
- UMP <=> Uracil. UMP + Diphosphate <=> Uracil + 5-Phospho-alpha-D-ribose 1-diphosphate (R00966, EC 2.4.2.9). Catalysed by uracil phosphoribosyltransferase: upp (X970_02225); pyrimidine operon attenuation protein / uracil phosphoribosyltransferase: X970_09785, X970_23545.
- UMP <=> Uracil. UMP + H2O <=> Uracil + D-Ribose 5-phosphate (R12955, EC 3.2.2.10). Catalysed by pyrimidine/purine-5'-nucleotide nucleosidase: X970_14855.
- Riboflavin <=> FMN. FMN + H2O <=> Riboflavin + Orthophosphate (R00548, EC 3.1.3.102). Catalysed by FMN hydrolase / 5-amino-6-(5-phospho-D-ribitylamino)uracil phosphatase: X970_24760.
- Thiamin diphosphate <=> Thiamin monophosphate. Thiamin diphosphate + H2O <=> Thiamin monophosphate + Orthophosphate (R00615, EC 3.6.1.-). Catalysed by ribosome biogenesis GTPase / thiamine phosphate phosphatase: X970_23075.
- Thiamin diphosphate <=> Thiamin triphosphate. Thiamin diphosphate + ADP <=> Thiamin triphosphate + AMP (R11319, EC 2.7.4.3). Catalysed by adenylate kinase: X970_03925.
- Inositol 1-phosphate <=> myo-Inositol. Inositol 1-phosphate + H2O <=> myo-Inositol + Orthophosphate (R01185, EC 3.1.3.25). Catalysed by myo-inositol-1(or 4)-monophosphatase: X970_02740.
- Triacylated phosphatidyl-myo-inositol dimannoside <=> Triacylated phosphatidyl-myo-inositol trimannoside. GDP-D-mannose + Triacylated phosphatidyl-myo-inositol dimannoside <=> GDP + Triacylated phosphatidyl-myo-inositol trimannoside (R11994, EC 2.4.1.-). Catalysed by alpha-1,6-mannosyltransferase: X970_20730.
- Menaquinone <=> Menaquinol. Menaquinone + H+ + NADH <=> Menaquinol + NAD+ (R02964, EC 1.6.5.2). Catalysed by NAD(P)H dehydrogenase (quinone): X970_09855, X970_14970; NAD(P)H dehydrogenase (quinone): X970_04330.
- 4-Hydroxybenzoate <=> 3,4-Dihydroxybenzoate. 4-Hydroxybenzoate + Oxygen + NADPH + H+ <=> 3,4-Dihydroxybenzoate + NADP+ + H2O (R01298, EC 1.14.13.2). Catalysed by p-hydroxybenzoate 3-monooxygenase: X970_14165.
- 2-Polyprenyl-6-methoxyphenol <=> 2-Polyprenyl-6-methoxy-1,4-benzoquinone. 2-Polyprenyl-6-methoxyphenol + Oxygen <=> 2-Polyprenyl-6-methoxy-1,4-benzoquinone + H2O (R08773, EC 1.14.13.-). Catalysed by 2-octaprenyl-6-methoxyphenol hydroxylase: X970_24590.
- 2-Polyprenyl-6-methoxy-1,4-benzoquinone <=> 2-Polyprenyl-3-methyl-6-methoxy-1,4-benzoquinone. 2-Polyprenyl-6-methoxy-1,4-benzoquinone + S-Adenosyl-L-methionine <=> 2-Polyprenyl-3-methyl-6-methoxy-1,4-benzoquinone + S-Adenosyl-L-homocysteine (R08774). Catalysed by demethylmenaquinone methyltransferase / 2-methoxy-6-polyprenyl-1,4-benzoquinol methylase: ubiE.
- 2-Polyprenyl-3-methyl-6-methoxy-1,4-benzoquinone <=> 2-Polyprenyl-3-methyl-5-hydroxy-6-methoxy-1,4-benzoquinone. 2-Polyprenyl-3-methyl-6-methoxy-1,4-benzoquinone + Reduced acceptor + Oxygen <=> 2-Polyprenyl-3-methyl-5-hydroxy-6-methoxy-1,4-benzoquinone + Acceptor + H2O (R08775, EC 1.14.13.-). Catalysed by 3-demethoxyubiquinol 3-hydroxylase: X970_00500.
- Links Ubiquinol and Ubiquinone. 2 Ubiquinol + Oxygen + 4 H+ <=> 2 Ubiquinone + 2 H2O + 4 H+ (R11325, EC 7.1.1.7). Catalysed by cytochrome bd ubiquinol oxidase subunit I: ubiquinol; cytochrome bd ubiquinol oxidase subunit II: X970_21705, oxidase.
- Links Ubiquinol and Ubiquinone. 2 Ubiquinol + Oxygen + 8 H+ <=> 2 Ubiquinone + 2 H2O + 8 H+ (R11335, EC 7.1.1.3). Catalysed by cytochrome o ubiquinol oxidase subunit II: X970_02550; cytochrome o ubiquinol oxidase subunit I: X970_02555.
- Carboxynorspermidine <=> Norspermidine. Carboxynorspermidine <=> Norspermidine + CO2 (R09082, EC 4.1.1.96). Catalysed by carboxynorspermidine decarboxylase: X970_13945.
- meso-2,6-Diaminoheptanedioate <=> UDP-N-acetylmuramoyl-L-alanyl-gamma-D-glutamyl-meso-2,6-diaminopimelate. ATP + UDP-N-acetylmuramoyl-L-alanyl-D-glutamate + meso-2,6-Diaminoheptanedioate <=> ADP + Orthophosphate + UDP-N-acetylmuramoyl-L-alanyl-gamma-D-glutamyl-meso-2,6-diaminopimelate (R02788, EC 6.3.2.13). Catalysed by UDP-N-acetylmuramoyl-L-alanyl-D-glutamate--2,6-diaminopimelate ligase: X970_21105.
- UDP-N-acetylmuramoyl-L-alanyl-gamma-D-glutamyl-meso-2,6-diaminopimelate <=> UDP-N-acetylmuramoyl-L-alanyl-D-glutamyl-6-carboxy-L-lysyl-D-alanyl-D-alanine. ATP + UDP-N-acetylmuramoyl-L-alanyl-gamma-D-glutamyl-meso-2,6-diaminopimelate + D-Alanyl-D-alanine <=> ADP + Orthophosphate + UDP-N-acetylmuramoyl-L-alanyl-D-glutamyl-6-carboxy-L-lysyl-D-alanyl-D-alanine (R04617, EC 6.3.2.10). Catalysed by UDP-N-acetylmuramoyl-tripeptide--D-alanyl-D-alanine ligase: X970_21100.
- UDP-N-acetylmuramoyl-L-alanyl-D-glutamyl-6-carboxy-L-lysyl-D-alanyl-D-alanine <=> Undecaprenyl-diphospho-N-acetylmuramoyl-L-alanyl-D-glutamyl-meso-2,6-diaminopimeloyl-D-alanyl-D-alanine. UDP-N-acetylmuramoyl-L-alanyl-D-glutamyl-6-carboxy-L-lysyl-D-alanyl-D-alanine + di-trans,poly-cis-Undecaprenyl phosphate <=> UMP + Undecaprenyl-diphospho-N-acetylmuramoyl-L-alanyl-D-glutamyl-meso-2,6-diaminopimeloyl-D-alanyl-D-alanine (R05630, EC 2.7.8.13). Catalysed by phospho-N-acetylmuramoyl-pentapeptide-transferase: mraY (X970_21095).
- Undecaprenyl-diphospho-N-acetylmuramoyl-L-alanyl-D-glutamyl-meso-2,6-diaminopimeloyl-D-alanyl-D-alanine <=> Undecaprenyl-diphospho-N-acetylmuramoyl-(N-acetylglucosamine)-L-alanyl-D-glutamyl-meso-2,6-diaminopimeloyl-D-alanyl-D-alanine. Undecaprenyl-diphospho-N-acetylmuramoyl-L-alanyl-D-glutamyl-meso-2,6-diaminopimeloyl-D-alanyl-D-alanine + UDP-N-acetyl-alpha-D-glucosamine <=> Undecaprenyl-diphospho-N-acetylmuramoyl-(N-acetylglucosamine)-L-alanyl-D-glutamyl-meso-2,6-diaminopimeloyl-D-alanyl-D-alanine + UDP (R05032, EC 2.4.1.227). Catalysed by UDP-N-acetylglucosamine--N-acetylmuramyl-(pentapeptide) pyrophosphoryl-undecaprenol N-acetylglucosamine transferase: X970_21080.
- UDP-glucose <=> D-Glucose 1-phosphate. UDP-glucose + H2O <=> UMP + D-Glucose 1-phosphate (R00287, EC 3.6.1.9). Catalysed by nucleoside triphosphate diphosphatase: X970_04390.
- Cellobiose <=> D-Glucose. Cellobiose + H2O <=> 2 D-Glucose (R00306, EC 3.2.1.21). Catalysed by beta-glucosidase: X970_20545.
- Cellodextrin <=> Cellobiose. Cellodextrin + (n-2) H2O <=> (n-2) D-Glucose + Cellobiose (R02887, EC 3.2.1.21). Catalysed by beta-glucosidase: X970_20545.
- beta-D-Glucoside <=> D-Glucose. beta-D-Glucoside + H2O <=> D-Glucose + ROH (R03527, EC 3.2.1.21). Catalysed by beta-glucosidase: X970_20545.
- D-Glucuronolactone <=> D-Glucarate. D-Glucuronolactone + NAD+ + 2 H2O <=> D-Glucarate + NADH + H+ (R02957, EC 1.2.1.3). Catalysed by aldehyde dehydrogenase (NAD+): X970_14975.
- D-Glucarate <=> 5-Dehydro-4-deoxy-D-glucarate. D-Glucarate <=> 5-Dehydro-4-deoxy-D-glucarate + H2O (R02752, EC 4.2.1.40). Catalysed by glucarate dehydratase: gudD (X970_22285).
- 5-Dehydro-4-deoxy-D-glucarate <=> 2,5-Dioxopentanoate. 5-Dehydro-4-deoxy-D-glucarate <=> 2,5-Dioxopentanoate + H2O + CO2 (R02279, EC 4.2.1.41). Catalysed by 5-dehydro-4-deoxyglucarate dehydratase: X970_14505.
- D-Glucarate <=> 2-Dehydro-3-deoxy-D-glucarate. D-Glucarate <=> 2-Dehydro-3-deoxy-D-glucarate + H2O (R08056, EC 4.2.1.40). Catalysed by glucarate dehydratase: gudD.
- L-Arabinonate <=> 2-Dehydro-3-deoxy-L-arabinonate. L-Arabinonate <=> 2-Dehydro-3-deoxy-L-arabinonate + H2O (R02522, EC 4.2.1.25). Catalysed by L-arabonate dehydrase: X970_08195.
- O-Succinyl-L-homoserine <=> 2-Oxobutanoate. O-Succinyl-L-homoserine + H2O <=> 2-Oxobutanoate + Succinate + Ammonia (R00999, EC 2.5.1.48). Catalysed by cystathionine gamma-synthase: X970_01695.
- O-Succinyl-L-homoserine <=> L-Homocysteine. O-Succinyl-L-homoserine + Hydrogen sulfide <=> L-Homocysteine + Succinate (R01288, EC 2.5.1.48, 2.5.1.-). Catalysed by cystathionine gamma-synthase: X970_01695; O-succinylhomoserine sulfhydrylase: X970_05920, X970_17570.
- Toluate <=> cis-1,2-Dihydroxy-4-methylcyclohexa-3,5-diene-1-carboxylate. Toluate + Oxygen + NADPH + H+ <=> cis-1,2-Dihydroxy-4-methylcyclohexa-3,5-diene-1-carboxylate + NADP+ (R05291, EC 1.14.12.-). Catalysed by benzoate/toluate 1,2-dioxygenase subunit alpha: X970_12820; benzoate/toluate 1,2-dioxygenase subunit beta: X970_12815; benzoate/toluate 1,2-dioxygenase reductase component: X970_12810.
- cis-1,2-Dihydroxy-4-methylcyclohexa-3,5-diene-1-carboxylate <=> 4-Methylcatechol. cis-1,2-Dihydroxy-4-methylcyclohexa-3,5-diene-1-carboxylate + NADP+ <=> 4-Methylcatechol + CO2 + NADPH + H+ (R05293, EC 1.3.1.67). Catalysed by dihydroxycyclohexadiene carboxylate dehydrogenase: benD.
- Indole-3-acetaldehyde <=> Indole-3-acetate. Indole-3-acetaldehyde + NAD+ + H2O <=> Indole-3-acetate + NADH + H+ (R02678, EC 1.2.1.3). Catalysed by aldehyde dehydrogenase (NAD+): X970_14975.
- (Indol-3-yl)acetamide <=> Indole-3-acetate. (Indol-3-yl)acetamide + H2O <=> Indole-3-acetate + Ammonia (R03096, EC 3.5.1.4). Catalysed by amidase: X970_13100, X970_13930.
- 4-Hydroxybenzoyl-CoA <=> 4-Hydroxybenzoate. 4-Hydroxybenzoyl-CoA + H2O <=> 4-Hydroxybenzoate + CoA (R01301, EC 3.1.2.23). Catalysed by 4-hydroxybenzoyl-CoA thioesterase: X970_19190.
- Phenylacetyl-CoA <=> Phenylacetic acid. Phenylacetyl-CoA + H2O <=> Phenylacetic acid + CoA (R09840, EC 3.1.2.-). Catalysed by acyl-CoA thioesterase: X970_12430.
- 3,4-Dihydroxyphenylacetaldehyde <=> 3,4-Dihydroxyphenylacetate. 3,4-Dihydroxyphenylacetaldehyde + NAD+ + H2O <=> 3,4-Dihydroxyphenylacetate + NADH + H+ (R03300, EC 1.2.1.39). Catalysed by phenylacetaldehyde dehydrogenase: X970_13700.
- 3-Hydroxyanthranilate <=> Cinnavalininate. 2 3-Hydroxyanthranilate + 4 Oxygen <=> Cinnavalininate + 2 Superoxide + 2 Hydrogen peroxide + 2 H+ (R02670, EC 1.11.1.21, 1.11.1.6). Catalysed by catalase: X970_00810, X970_11485, katE (X970_26240); catalase-peroxidase: X970_14895.
- Nicotinate D-ribonucleotide <=> Nicotinate. Nicotinate D-ribonucleotide + Diphosphate + ADP + Orthophosphate <=> Nicotinate + 5-Phospho-alpha-D-ribose 1-diphosphate + ATP + H2O + H+ (R01724, EC 6.3.4.21). Catalysed by nicotinate phosphoribosyltransferase: X970_14830, X970_22885.
- Nicotinate <=> Nicotinamide. Nicotinamide + H2O <=> Nicotinate + Ammonia (R01268, EC 3.5.1.19). Catalysed by nicotinamidase/pyrazinamidase: X970_14825.
- Nicotinate D-ribonucleotide <=> Deamino-NAD+. Deamino-NAD+ + H2O <=> AMP + Nicotinate D-ribonucleotide (R03004, EC 3.6.1.22, 3.6.1.9). Catalysed by NAD+ diphosphatase: X970_16005; nucleoside triphosphate diphosphatase: X970_04390.
- Nicotinate D-ribonucleotide <=> Nicotinate D-ribonucleoside. Nicotinate D-ribonucleotide + H2O <=> Nicotinate D-ribonucleoside + Orthophosphate (R03346, EC 3.1.3.5). Catalysed by 5'-nucleotidase: X970_08290; 5'/3'-nucleotidase: X970_04220.
- NAD+ <=> NADP+. ATP + NAD+ <=> ADP + NADP+ (R00104, EC 2.7.1.23). Catalysed by NAD+ kinase: ppnK (X970_06000).
- NAD+ <=> NADP+. NADPH + NAD+ <=> NADP+ + NADH (R00112, EC 1.6.1.1). Catalysed by NAD(P) transhydrogenase: X970_06625.
- NAD+ <=> NADP+. NADPH + NAD+ + H+ <=> NADP+ + NADH + H+ (R13176, EC 7.1.1.1). Catalysed by proton-translocating NAD(P)+ transhydrogenase subunit alpha: X970_26455, X970_26460; proton-translocating NAD(P)+ transhydrogenase subunit beta: X970_26450.
- dGDP <=> dGTP. dGTP + Pyruvate <=> dGDP + Phosphoenolpyruvate (R01858, EC 2.7.1.40). Catalysed by pyruvate kinase: X970_17410, X970_20770.
- dGDP <=> dGMP. ATP + dGMP <=> ADP + dGDP (R02090, EC 2.7.4.8). Catalysed by guanylate kinase: X970_25060.
- dCDP <=> dCMP. ATP + dCMP <=> ADP + dCDP (R01665, EC 2.7.4.25). Catalysed by CMP/dCMP kinase: X970_04960.
- 4-Methyl-2-oxopentanoate <=> L-Leucine. L-Leucine + H2O + NAD+ <=> 4-Methyl-2-oxopentanoate + Ammonia + NADH + H+ (R01088, EC 1.4.1.9). Catalysed by leucine dehydrogenase: X970_21520.
- Links Enzyme N6-(lipoyl)lysine + 4-Methyl-2-oxopentanoate and [Dihydrolipoyllysine-residue (2-methylpropanoyl)transferase] S-(3-methylbutanoyl)dihydrolipoyllysine. 4-Methyl-2-oxopentanoate + Enzyme N6-(lipoyl)lysine <=> [Dihydrolipoyllysine-residue (2-methylpropanoyl)transferase] S-(3-methylbutanoyl)dihydrolipoyllysine + CO2 (R01702, EC 1.2.4.4). Catalysed by 2-oxoisovalerate dehydrogenase E1 component subunit alpha: X970_17920; 2-oxoisovalerate dehydrogenase E1 component subunit beta: X970_17925.
- GDP-mannose <=> GDP-D-mannuronate. GDP-mannose + H2O + 2 NAD+ <=> GDP-D-mannuronate + 2 NADH + 2 H+ (R00880, EC 1.1.1.132). Catalysed by GDP-mannose 6-dehydrogenase: X970_21320.
- GDP-D-mannuronate <=> (beta-D-Mannuronate)n. GDP-D-mannuronate + (beta-D-Mannuronate)n <=> (beta-D-Mannuronate)n + GDP (R08692, EC 2.4.1.33). Catalysed by mannuronan synthase: X970_21325; mannuronan synthase: X970_21330.
- (beta-D-Mannuronate)n <=> (Alginate)n (R08693, EC 5.1.3.37). Catalysed by mannuronan 5-epimerase: X970_21345.
- (Alginate)n <=> Oligouronide with 4-deoxy-alpha-L-erythro-hex-4-enopyranuronosyl group (R03706, EC 4.2.2.3). Catalysed by poly(beta-D-mannuronate) lyase: algL (X970_21355).
- L-Alanine <=> D-Alanine (R00401, EC 5.1.1.1). Catalysed by alanine racemase: X970_24940.
- (1R,6S)-1,6-Dihydroxycyclohexa-2,4-diene-1-carboxylate <=> Benzoate. Benzoate + NADPH + H+ + Oxygen <=> (1R,6S)-1,6-Dihydroxycyclohexa-2,4-diene-1-carboxylate + NADP+ (R05622, EC 1.14.12.10). Catalysed by benzoate/toluate 1,2-dioxygenase subunit alpha: X970_12820; benzoate/toluate 1,2-dioxygenase subunit beta: X970_12815; benzoate/toluate 1,2-dioxygenase reductase component: X970_12810.
- Formate <=> CO2. Formate + NAD+ <=> H+ + CO2 + NADH (R00519, EC 1.17.1.9). Catalysed by formate dehydrogenase major subunit: X970_00850, X970_00855, X970_06790; formate dehydrogenase iron-sulfur subunit: X970_00860, X970_06785; formate dehydrogenase subunit delta: X970_06795; formate dehydrogenase subunit gamma: X970_00865, X970_06780.
- L-Citrulline <=> L-Arginine. L-Arginine + H2O <=> L-Citrulline + Ammonia (R00552, EC 3.5.3.6). Catalysed by arginine deiminase: X970_03345.
- 4-Guanidinobutanamide <=> 4-Guanidinobutanoate. 4-Guanidinobutanamide + H2O <=> 4-Guanidinobutanoate + Ammonia (R03180, EC 3.5.1.4). Catalysed by amidase: X970_13100, X970_13930.
- 4-Guanidinobutanoate <=> 4-Aminobutanoate. 4-Guanidinobutanoate + H2O <=> 4-Aminobutanoate + Urea (R01990, EC 3.5.3.7). Catalysed by guanidinobutyrase: X970_18515.
- L-Arginine <=> D-Arginine (R00567, EC 5.1.1.10). Catalysed by amino-acid racemase: X970_14985.

This pathway is Metabolic pathways - Pseudomonas monteilii SB3101.
KEGG pathway pmot01100
